Valine, leucine and isoleucine biosynthesis in Polymorphum gilvum SL003B-26A1
Subsystem of KBase model GCF_000192745.1, a genome-scale metabolic model of Polymorphum gilvum SL003B-26A1. It holds 8 reactions and 11 genes.
The model file names no subsystems; reactions are grouped by the subsystem or pathway that their identifiers have in BiGG, VMH, KEGG or MetaCyc, so a group may be only a fragment of its pathway.

reaction | equation | compartment | EC | gene rule | PMID
rxn00902_c0: acetyl-CoA:3-methyl-2-oxobutanoate C-acetyltransferase (thioester-hydrolysing, carboxymethyl-forming) | H2O + Acetyl-CoA + 3-Methyl-2-oxobutanoate => CoA + H+ + 2-Isopropylmalate | cytosol | 2.3.3.13, 4.1.3.12 | SL003B_RS07030 | -
rxn02789_c0: 2-Isopropylmalate hydro-lyase | 2-Isopropylmalate <=> H2O + 2-Isopropylmaleate | cytosol | 4.2.1.33 | (SL003B_RS00780 and SL003B_RS19330) or (SL003B_RS19335 and SL003B_RS00460) or (SL003B_RS19335 and SL003B_RS00780 and SL003B_RS00460 and SL003B_RS19330) | -
rxn02811_c0: 3-Isopropylmalate hydro-lyase | 3-Isopropylmalate <=> H2O + 2-Isopropylmaleate | cytosol | 4.2.1.33 | (SL003B_RS00780 and SL003B_RS19330) or (SL003B_RS19335 and SL003B_RS00460) or (SL003B_RS19335 and SL003B_RS00780 and SL003B_RS00460 and SL003B_RS19330) | -
rxn03436_c0: (S)-2-Aceto-2-hydroxybutanoate:NADP+ oxidoreductase (isomerizing) | 2-Aceto-2-hydroxybutanoate <=> (R)-3-Hydroxy-3-methyl-2-oxopentanoate | cytosol | 1.1.1.86, 5.4.99.3 | SL003B_RS07070 | -
rxn03435_c0: (R)-2,3-Dihydroxy-3-methylpentanoate:NADP+ oxidoreductase (isomerizing) | NADP + 2,3-Dihydroxy-3-methylvalerate <=> NADPH + H+ + (R)-3-Hydroxy-3-methyl-2-oxopentanoate | cytosol | 1.1.1.86 | SL003B_RS07070 | -
rxn03062_c0: 3-Isopropylmalate:NAD+ oxidoreductase | NAD + 3-Isopropylmalate <=> NADH + H+ + 2-isopropyl-3-oxosuccinate | cytosol | 1.1.1.85 | SL003B_RS02750 and SL003B_RS01815 | -
rxn03437_c0: (R)-2,3-Dihydroxy-3-methylpentanoate hydro-lyase | 2,3-Dihydroxy-3-methylvalerate => H2O + 3MOP | cytosol | 4.2.1.9 | SL003B_RS15975 and SL003B_RS13455 and SL003B_RS03900 | -
rxn03068_c0: (R)-2,3-Dihydroxy-3-methylbutanoate:NADP+ oxidoreductase (isomerizing) | NADP + 2,3-Dihydroxy-isovalerate <=> NADPH + H+ + 2-Oxo-3-hydroxyisovalerate | cytosol | 1.1.1.86 | SL003B_RS07070 | -

Genes: SL003B_RS07030, SL003B_RS07070, SL003B_RS00780, SL003B_RS19330, SL003B_RS19335, SL003B_RS00460, SL003B_RS02750, SL003B_RS01815, SL003B_RS15975, SL003B_RS13455, SL003B_RS03900